Cardiolipin Biosynthesis CL(i-12:0/i-20:0/a-15:0/i-14:0)[rac] (SMP0579462)

Organism: Bos taurus
Category: Metabolite Pathway / Metabolic
Propagated by homology from SMP0478764

Summary
Cardiolipin (CL) is an important component of the inner mitochondrial membrane where it constitutes about 20% of the total lipid composition. It is essential for the optimal function of numerous enzymes that are involved in mitochondrial energy metabolism (Wikipedia). Cardiolipin biosynthesis occurs mainly in the mitochondria, but there also exists an alternative synthesis route for CDP-diacylglycerol that takes place in the endoplasmic reticulum. This second route may supplement this pathway. All membrane-localized enzymes are coloured dark green in the image. First, dihydroxyacetone phosphate (or glycerone phosphate) from glycolysis is used by the cytosolic enzyme glycerol-3-phosphate dehydrogenase [NAD(+)] to synthesize sn-glycerol 3-phosphate. Second, the mitochondrial outer membrane enzyme glycerol-3-phosphate acyltransferase esterifies an acyl-group to the sn-1 position of sn-glycerol 3-phosphate to form 1-acyl-sn-glycerol 3-phosphate (lysophosphatidic acid or LPA). Third, the enzyme 1-acyl-sn-glycerol-3-phosphate acyltransferase converts LPA into phosphatidic acid (PA or 1,2-diacyl-sn-glycerol 3-phosphate) by esterifying an acyl-group to the sn-2 position of the glycerol backbone. PA is then transferred to the inner mitochondrial membrane to continue cardiolipin synthesis. Fourth, magnesium-dependent phosphatidate cytidylyltransferase catalyzes the conversion of PA into CDP-diacylglycerol. Fifth, CDP-diacylglycerol--glycerol-3-phosphate 3-phosphatidyltransferase synthesizes phosphatidylglycerophosphate (PGP). Sixth, phosphatidylglycerophosphatase and protein-tyrosine phosphatase dephosphorylates PGP to form phosphatidylglycerol (PG). Last, cardiolipin synthase catalyzes the synthesis of cardiolipin by transferring a phosphatidyl group from a second CDP-diacylglycerol to PG. It requires a divalent metal cation cofactor.

Reactions among these elements
1. Dihydroxyacetone phosphate + NADH => Glycerol 3-phosphate + NAD; catalysed by Glycerol-3-phosphate dehydrogenase [NAD(+)], cytoplasmic (GPD1)
2. Isododecanoyl-CoA + Glycerol 3-phosphate => Coenzyme A + LysoPA(i-12:0/0:0); catalysed by Glycerol-3-phosphate acyltransferase
3. LysoPA(i-12:0/0:0) + Isoeicosanoyl-CoA => PA(i-12:0/i-20:0) + Coenzyme A; catalysed by 1-Acyl-sn-glycerol-3-phosphate acyltransferase epsilon
4. Cytidine triphosphate + PA(i-12:0/i-20:0) => Pyrophosphate + CDP-DG(i-12:0/i-20:0); catalysed by Phosphatidate cytidylyltransferase 2
5. CDP-DG(i-12:0/i-20:0) + Glycerol 3-phosphate => PGP(i-12:0/i-20:0) + Cytidine monophosphate; catalysed by CDP-diacylglycerol--glycerol-3-phosphate 3-phosphatidyltransferase, mitochondrial

Proteins
Glycerol-3-phosphate dehydrogenase [NAD(+)], cytoplasmic (GPD1, Q5EA88); Glycerol-3-phosphate dehydrogenase [NAD(+)], cytoplasmic (GPD1, Q2HJE6); Phosphatidate cytidylyltransferase 2 (CDS2, A0JNC1); CDP-diacylglycerol--glycerol-3-phosphate 3-phosphatidyltransferase, mitochondrial (PGS1, Q2KJ28); Glycerol-3-phosphate acyltransferase; 1-Acyl-sn-glycerol-3-phosphate acyltransferase epsilon; Phosphatidylglycerophosphatase and protein-tyrosine phosphatase 1; Cardiolipin synthase

Genes in the diagram
GPAM, AGPAT4, PTPMT1, CRLS1

Metabolites
CDP-DG(a-15:0/i-14:0); CDP-DG(i-12:0/i-20:0); Coenzyme A; Cytidine monophosphate; Cytidine triphosphate; Dihydroxyacetone phosphate; Glycerol 3-phosphate; Hydrogen Ion; Isododecanoyl-CoA; Isoeicosanoyl-CoA; LysoPA(i-12:0/0:0); NAD; NADH; PA(i-12:0/i-20:0); PG(16:0/16:0); PGP(i-12:0/i-20:0); Phosphate; Pyrophosphate; Water

References
PMID 16305752, PMID 16276094, PMID 19393038